# Carbon fixation in photosynthetic organisms - Burkholderia plantarii PG1
KEGG pathway bgp00710
Organism: Burkholderia plantarii PG1 (Prokaryotes > Bacteria > Betaproteobacteria > Burkholderia)
Derived from the reference map by orthology, which does not show that the pathway is active here.
Class: Metabolism > Energy metabolism

CAM (Crassulacean acid metabolism), dark (module M00168, complete in this genome)
(1) Phosphoenolpyruvate + CO2 => Oxaloacetate. Orthophosphate + Oxaloacetate <=> H2O + Phosphoenolpyruvate + CO2 (R00345, EC 4.1.1.31). Catalysed by phosphoenolpyruvate carboxylase: BGL_1c29450.
(2) Oxaloacetate => (S)-Malate. (S)-Malate + NAD+ <=> Oxaloacetate + NADH + H+ (R00342, EC 1.1.1.37). Catalysed by malate dehydrogenase: mdh (BGL_2c18220).

Reductive pentose phosphate cycle (Calvin cycle) (module M00165, partly present)
(1) CO2 + D-Ribulose 1,5-bisphosphate => 3-Phospho-D-glycerate. Reaction R00024. No gene is listed for this step.
(2) 3-Phospho-D-glycerate => 3-Phospho-D-glyceroyl phosphate. ATP + 3-Phospho-D-glycerate <=> ADP + 3-Phospho-D-glyceroyl phosphate (R01512, EC 2.7.2.3). Catalysed by phosphoglycerate kinase: pgk (BGL_1c31220).
(3) 3-Phospho-D-glyceroyl phosphate => D-Glyceraldehyde 3-phosphate. D-Glyceraldehyde 3-phosphate + Orthophosphate + NAD+ <=> 3-Phospho-D-glyceroyl phosphate + NADH + H+ (R01061, EC 1.2.1.12). Catalysed by glyceraldehyde 3-phosphate dehydrogenase (phosphorylating): gap (BGL_1c05210).
(4) D-Glyceraldehyde 3-phosphate <=> Glycerone phosphate (R01015, EC 5.3.1.1). Catalysed by triosephosphate isomerase (TIM): BGL_1c27770.
(5) D-Glyceraldehyde 3-phosphate + Glycerone phosphate => D-Fructose 1,6-bisphosphate. D-Fructose 1,6-bisphosphate <=> Glycerone phosphate + D-Glyceraldehyde 3-phosphate (R01068, EC 4.1.2.13). Catalysed by fructose-bisphosphate aldolase, class II: cbbA (BGL_1c31200).
(6) D-Fructose 1,6-bisphosphate => D-Fructose 6-phosphate. D-Fructose 1,6-bisphosphate + H2O <=> D-Fructose 6-phosphate + Orthophosphate (R00762, EC 3.1.3.11). Catalysed by fructose-1,6-bisphosphatase I: fbp (BGL_1c08770).
(7) D-Fructose 6-phosphate + D-Glyceraldehyde 3-phosphate <=> D-Erythrose 4-phosphate + D-Xylulose 5-phosphate (R01067, EC 2.2.1.1). Catalysed by transketolase: tktA (BGL_1c05200), tktA (BGL_2c15920).
(8) D-Erythrose 4-phosphate + Glycerone phosphate => Sedoheptulose 1,7-bisphosphate. Sedoheptulose 1,7-bisphosphate <=> Glycerone phosphate + D-Erythrose 4-phosphate (R01829, EC 4.1.2.13). Catalysed by fructose-bisphosphate aldolase, class II: cbbA.
(9) From the product of step 7: D-Erythrose 4-phosphate + D-Fructose 6-phosphate => Sedoheptulose 7-phosphate + D-Glyceraldehyde 3-phosphate. Sedoheptulose 7-phosphate + D-Glyceraldehyde 3-phosphate <=> D-Erythrose 4-phosphate + D-Fructose 6-phosphate (R08575, EC 2.2.1.2). Catalysed by transaldolase: BGL_1c28610.
(10) From the product of step 8: Sedoheptulose 1,7-bisphosphate => Sedoheptulose 7-phosphate. Reaction R01845. No gene is listed for this step.
(11) Sedoheptulose 7-phosphate + D-Glyceraldehyde 3-phosphate <=> D-Ribose 5-phosphate + D-Xylulose 5-phosphate (R01641, EC 2.2.1.1). Catalysed by transketolase: tktA.
(12) D-Ribose 5-phosphate <=> D-Ribulose 5-phosphate (R01056, EC 5.3.1.6). Catalysed by ribose 5-phosphate isomerase A: BGL_1c16540.
(13) From the product of step 11: D-Xylulose 5-phosphate => D-Ribulose 5-phosphate. D-Ribulose 5-phosphate <=> D-Xylulose 5-phosphate (R01529, EC 5.1.3.1). Catalysed by ribulose-phosphate 3-epimerase: rpe (BGL_1c04250).
(14) D-Ribulose 5-phosphate => D-Ribulose 1,5-bisphosphate. Reaction R01523. No gene is listed for this step.

Further reactions
  (S)-Malate <=> Pyruvate + CO2. (S)-Malate + NADP+ <=> Pyruvate + CO2 + NADPH + H+ (R00216, EC 1.1.1.40). Catalysed by malate dehydrogenase (oxaloacetate-decarboxylating)(NADP+): maeB1 (BGL_1c02150), maeB2 (BGL_1c05140), maeB (BGL_2c09410).

Modules complete in this genome
  CAM (Crassulacean acid metabolism), dark (M00168)
